AGORA2 Staphylococcus aureus subsp aureus A017934 97: Galactose metabolism
Organism: Staphylococcus aureus subsp aureus A017934 97
9 reactions and 6 genes.

- Water + Lactose 6-phosphate <-> 6-Phospho-D-galactose + D-glucose in the cytosol. 6-phospho-beta-galactosidase (EC 3.2.1.85), no gene assigned.
- Water + Lactose 6-phosphate <-> 6-Phospho-D-galactose + beta D-glucose in the cytosol. 6-phospho-beta-galactosidase (EC 3.2.1.85), encoded by SHAG_RS14085.
- 6-Phospho-D-galactose <-> D-Tagatose 6-phosphate in the cytosol. galactose-6-phosphate isomerase (EC 5.3.1.26), no gene assigned.
- Galactitol 1-phosphate + Nicotinamide adenine dinucleotide <-> proton + Nicotinamide adenine dinucleotide - reduced + D-Tagatose 6-phosphate in the cytosol. Galactitol-1-phosphate dehydrogenase (EC 1.1.1.251), encoded by SHAG_RS17630.
- ATP + D-Galactose -> ADP + D-galactopyranose 1-phosphate + proton in the cytosol. Galactokinase (EC 2.7.1.6), no gene assigned.
- D-galactopyranose 1-phosphate + UDPglucose <-> D-Glucose 1-phosphate + UDP-D-galactose(2-) in the cytosol. UDPglucose-Hexose-1-Phosphate Uridylyltransferase (EC 2.7.7.12), no gene assigned.
- D-Glucose 1-phosphate + proton + UTP <-> Diphosphate + UDPglucose in the cytosol. UTP-Glucose-1-Phosphate Uridylyltransferase (EC 2.7.7.9), encoded by SHAG_RS15565.
- UDPglucose <-> UDP-D-galactose(2-) in the cytosol. UDPglucose 4-Epimerase (EC 5.1.3.2), encoded by SHAG_RS17075 or SHAG_RS17250.
- D-Tagatose 1,6-biphosphate <-> Dihydroxyacetone phosphate + Glyceraldehyde 3-phosphate in the cytosol. Tagatose-bisphosphate aldolase (EC 4.1.2.40), encoded by SHAG_RS14100.

Genes: SHAG_RS14085, SHAG_RS15565, SHAG_RS17630, SHAG_RS14100, SHAG_RS17075, SHAG_RS17250